yeast_test (molecular-systems-biology/thermo-flux): Valine, leucine, and isoleucine metabolism
Organism: an organism or community that the file does not name
12 reactions.
The model file names no subsystems; reactions are grouped by the subsystem or pathway that their identifiers have in BiGG, VMH, KEGG or MetaCyc, so a group may be only a fragment of its pathway.

1. 2 aceto 2 hydroxybutanoate synthase  mitochondrial, EC 2.2.1.6
   2-Oxobutanoate + H2O + Pyruvate ⇌ (S)-2-Aceto-2-hydroxybutanoate + Bicarbonate  (mitochondrion)

2. Acetolactate synthase  mitochondrial, EC 2.2.1.6
   H2O + 2 Pyruvate ⇌ (S)-2-Acetolactate + Bicarbonate  (mitochondrion)

3. 3-isopropylmalate dehydratase, EC 4.2.1.33
   3-Carboxy-2-hydroxy-4-methylpentanoate ⇌ 2-Isopropylmaleate + H2O  (cytosol)

4. 2-isopropylmalate hydratase, EC 4.2.1.33
   2-Isopropylmaleate + H2O ⇌ 3-Carboxy-3-hydroxy-4-methylpentanoate  (cytosol)

5. 2-isopropylmalate synthase, EC 2.3.3.13
   3-Methyl-2-oxobutanoate + Acetyl-CoA + H2O ⇌ 3-Carboxy-3-hydroxy-4-methylpentanoate + Coenzyme A  (cytosol)

6. 3-isopropylmalate dehydrogenase, EC 1.1.1.85
   3-Carboxy-2-hydroxy-4-methylpentanoate + Nicotinamide adenine dinucleotide ⇌ 3-Carboxy-4-methyl-2-oxopentanoate + Nicotinamide adenine dinucleotide - reduced  (cytosol)

7. 2-Oxo-4-methyl-3-carboxypentanoate decarboxylation, EC 1.1.1.85
   3-Carboxy-4-methyl-2-oxopentanoate + H2O ⇌ 4-Methyl-2-oxopentanoate + Bicarbonate  (cytosol)

8. Leucine transaminase, EC 2.6.1.42, 2.6.1.6, 2.6.1.67
   2-Oxoglutarate + leu-L ⇌ 4-Methyl-2-oxopentanoate + glu-L  (cytosol)

9. Isoleucine transaminase, EC 2.6.1.42
   2-Oxoglutarate + ile-L ⇌ (S)-3-Methyl-2-oxopentanoate + glu-L  (cytosol)

10. Valine transaminase, EC 2.6.1.42, 2.6.1.6
   2-Oxoglutarate + val-L ⇌ 3-Methyl-2-oxobutanoate + glu-L  (cytosol)

11. Dihydroxy acid dehydratase  2 3 dihydroxy 3 methylbutanoate   mitochondrial, EC 4.2.1.9
   (R)-2,3-Dihydroxy-3-methylbutanoate ⇌ 3-Methyl-2-oxobutanoate + H2O  (mitochondrion)

12. Dihydroxy acid dehydratase  2 3 dihydroxy 3 methylpentanoate   mitochondrial, EC 4.2.1.9
   (R)-2,3-Dihydroxy-3-methylpentanoate ⇌ (S)-3-Methyl-2-oxopentanoate + H2O  (mitochondrion)